Treponema pallidum subsp. pallidum str. Nichols (ModelSEED/ProjectNotebooks): Transport
Organism: Treponema pallidum subsp. pallidum str. Nichols
67 reactions and 34 genes.
The model file names no subsystems; reactions are grouped by the subsystem or pathway that their identifiers have in BiGG, VMH, KEGG or MetaCyc, so a group may be only a fragment of its pathway.

1. Cobalt-ABC transport (rxn05166)
   ATP [cytosol] + Co2+ [extracellular space] + H2O [cytosol] → Co2+ [cytosol] + Phosphate [cytosol] + ADP [cytosol] + H+ [cytosol]
   Genes: GAP

2. D-Galactose ABC transport (rxn05162)
   ATP [cytosol] + Galactose [extracellular space] + H2O [cytosol] → Phosphate [cytosol] + ADP [cytosol] + H+ [cytosol] + Galactose [cytosol]
   Genes: peg_681 and peg_543

3. Putrescine-ABC transport (rxn05163), EC 3.6.3.31
   Putrescine [extracellular space] + ATP [cytosol] + H2O [cytosol] → Putrescine [cytosol] + Phosphate [cytosol] + ADP [cytosol] + H+ [cytosol]
   Genes: peg_650 and peg_651 and peg_648 and peg_649

4. sn-Glycerol ABC transport (rxn05158), EC 3.6.3.20, 7.6.2.j
   ATP [cytosol] + Glycerol-3-phosphate [extracellular space] + H2O [cytosol] → Phosphate [cytosol] + ADP [cytosol] + H+ [cytosol] + Glycerol-3-phosphate [cytosol]
   Genes: peg_800

5. Thiamin-ABC transport (rxn05177), EC 7.6.2.p
   ATP [cytosol] + H2O [cytosol] + Thiamin [extracellular space] → Phosphate [cytosol] + ADP [cytosol] + H+ [cytosol] + Thiamin [cytosol]
   Genes: peg_143 and peg_141 and peg_142

6. Spermidine-ABC transport (rxn05175), EC 3.6.3.31
   ATP [cytosol] + Spermidine [extracellular space] + H2O [cytosol] → Spermidine [cytosol] + Phosphate [cytosol] + ADP [cytosol] + H+ [cytosol]
   Genes: peg_650 and peg_651 and peg_648 and peg_649

7. D-Methionine-ABC transport (rxn05183), EC 7.4.2.j
   ATP [cytosol] + H2O [cytosol] + D-Methionine [extracellular space] → Phosphate [cytosol] + ADP [cytosol] + H+ [cytosol] + D-Methionine [cytosol]
   Genes: peg_816

8. Branched chain amino acid:H+ symporter (Leucine) (rxn05243)
   L-Leucine [extracellular space] + H+ [extracellular space] ⇌ L-Leucine [cytosol] + H+ [cytosol]
   Genes: peg_265

9. Branched chain amino acid:H+ symporter (Isoleucine) (rxn05244)
   L-Isoleucine [extracellular space] + H+ [extracellular space] ⇌ H+ [cytosol] + L-Isoleucine [cytosol]
   Genes: peg_265

10. Ca ATPase (rxn10821)
   ATP [cytosol] + 2 Ca2+ [cytosol] + H2O [cytosol] ⇌ Phosphate [cytosol] + 2 Ca2+ [extracellular space] + ADP [cytosol] + H+ [extracellular space]
   Genes: GAP

11. potassium transport out via proton antiport (rxn05596), EC 2.A.37.-.-
   H+ [extracellular space] + K+ [cytosol] ⇌ K+ [extracellular space] + H+ [cytosol]
   Genes: peg_23 or peg_138 or peg_139 or peg_513

12. Manganese-ABC transport (rxn05149), EC 3.6.3.35, 3.A.1.15.-, 7.2.2.c
   ATP [cytosol] + Mn2+ [extracellular space] + H2O [cytosol] → Phosphate [cytosol] + ADP [cytosol] + H+ [cytosol] + Mn2+ [cytosol]
   Genes: peg_161 and peg_162 and peg_163 and peg_164

13. Zinc-ABC transport (rxn05150), EC 3.A.1.15.-, 7.2.2.s
   ATP [cytosol] + Zn2+ [extracellular space] + H2O [cytosol] → Zn2+ [cytosol] + Phosphate [cytosol] + ADP [cytosol] + H+ [cytosol]
   Genes: peg_34 or peg_33 or peg_35 or peg_161 or peg_162 or peg_163 or peg_164

14. FOLt (rxn05255)
   Folate [extracellular space] + H+ [extracellular space] ⇌ H+ [cytosol] + Folate [cytosol]
   Genes: GAP

15. D-alanine transport in via proton symport (rxn05494), EC 2.A.3.1.-
   D-Alanine [extracellular space] + H+ [extracellular space] ⇌ H+ [cytosol] + D-Alanine [cytosol]
   Genes: peg_413

16. chlorideion transport out via diffusion (rxn10473)
   Cl- [extracellular space] ⇌ Cl- [cytosol]
   Genes: UNIVERSAL

17. Lead (Pb+2) ABC transporter (rxn10344)
   ATP [cytosol] + Pb [cytosol] + H2O [cytosol] → Phosphate [cytosol] + ADP [cytosol] + H+ [cytosol] + Pb [extracellular space]
   Genes: peg_1031

18. Mercury (Hg+2) ABC transporter (rxn10343)
   ATP [cytosol] + Hg2+ [cytosol] + H2O [cytosol] → Hg2+ [extracellular space] + Phosphate [cytosol] + ADP [cytosol] + H+ [cytosol]
   Genes: peg_1031

19. Gly-Phe ABC transporters (rxn12850), EC 3.A.1.5.-
   Gly-Phe [extracellular space] + ATP [cytosol] + H2O [cytosol] → Phosphate [cytosol] + ADP [cytosol] + Gly-Phe [cytosol]
   Genes: peg_582

20. Gly-Try ABC transporters (rxn12851), EC 3.A.1.5.-
   ATP [cytosol] + Gly-Tyr [extracellular space] + H2O [cytosol] → Phosphate [cytosol] + Gly-Tyr [cytosol] + ADP [cytosol]
   Genes: peg_582

21. Gly-Cys ABC transporters (rxn12848), EC 3.A.1.5.-
   ATP [cytosol] + Gly-Cys [extracellular space] + H2O [cytosol] → Gly-Cys [cytosol] + Phosphate [cytosol] + ADP [cytosol]
   Genes: peg_582

22. Gly-Leu ABC transporters (rxn12849), EC 3.A.1.5.-
   ATP [cytosol] + H2O [cytosol] + Gly-Leu [extracellular space] → Phosphate [cytosol] + Gly-Leu [cytosol] + ADP [cytosol]
   Genes: peg_582

23. Fe3+-ABC transport (rxn05195), EC 3.6.3.30, 7.2.2.e
   ATP [cytosol] + fe3 [extracellular space] + H2O [cytosol] → fe3 [cytosol] + Phosphate [cytosol] + ADP [cytosol] + H+ [cytosol]
   Genes: UNIVERSAL

24. Uracil ion-coupled transport (rxn05197), EC 2.A.40.-.-
   Uracil [extracellular space] + H+ [extracellular space] ⇌ Uracil [cytosol] + H+ [cytosol]
   Genes: GAP

25. magnesium transport via ABC system (rxn10571), EC 3.6.3.2, 7.2.2.m
   ATP [cytosol] + Mg [extracellular space] + H2O [cytosol] → Phosphate [cytosol] + ADP [cytosol] + H+ [cytosol] + Mg [cytosol]
   Genes: UNIVERSAL

26. L-methionine R-oxide transport via ABC system (rxn05614)
   ATP [cytosol] + H2O [cytosol] + L-methionine R-oxide [extracellular space] → Phosphate [cytosol] + ADP [cytosol] + H+ [cytosol] + L-methionine R-oxide [cytosol]
   Genes: peg_816

27. L-methionine S-oxide transport via ABC system (rxn05613)
   L-Methionine S-oxide [extracellular space] + ATP [cytosol] + H2O [cytosol] → Phosphate [cytosol] + ADP [cytosol] + H+ [cytosol] + L-Methionine S-oxide [cytosol]
   Genes: peg_816

28. M-diaminopimelic acid ABC transport (rxn10145), EC 7.4.2.-
   ATP [cytosol] + meso-2,6-Diaminopimelate [extracellular space] + H2O [cytosol] → meso-2,6-Diaminopimelate [cytosol] + Phosphate [cytosol] + ADP [cytosol] + H+ [cytosol]
   Genes: GAP

29. Tetradecanoate transport via proton symport (rxn10163)
   Myristic acid [extracellular space] + H+ [extracellular space] ⇌ Myristic acid [cytosol] + H+ [cytosol]
   Genes: GAP

30. fumarate transport in/out via proton symport (rxn05561), EC 2.A.56.-.-
   Fumarate [extracellular space] + H+ [extracellular space] ⇌ H+ [cytosol] + Fumarate [cytosol]
   Genes: peg_952

31. ADNt2r (rxn05318)
   Adenosine [extracellular space] + H+ [extracellular space] ⇌ H+ [cytosol] + Adenosine [cytosol]
   Genes: GAP

32. H2Ot5 (rxn05319)
   H2O [cytosol] → H2O [extracellular space]
   Genes: none (spontaneous)

33. iron (II) transport via ABC system (rxn05555)
   Fe2+ [extracellular space] + ATP [cytosol] + H2O [cytosol] → Fe2+ [cytosol] + Phosphate [cytosol] + ADP [cytosol] + H+ [cytosol]
   Genes: UNIVERSAL

34. Biotin ABC transporter (rxn05223)
   ATP [cytosol] + BIOT [extracellular space] + H2O [cytosol] → Phosphate [cytosol] + ADP [cytosol] + H+ [cytosol] + BIOT [cytosol]
   Genes: peg_227

35. glycine transport in/out via proton symport (rxn05582), EC 2.A.3.1.-
   Glycine [extracellular space] + H+ [extracellular space] ⇌ H+ [cytosol] + Glycine [cytosol]
   Genes: peg_413

36. CO2 transport via diffusion (rxn05467)
   CO2 [extracellular space] ⇌ CO2 [cytosol]
   Genes: none (spontaneous)

37. O2 transport via diffusion (rxn05468)
   O2 [extracellular space] ⇌ O2 [cytosol]
   Genes: none (spontaneous)

38. L-Methionine ABC transport (rxn05219), EC 3.6.3.22
   ATP [cytosol] + L-Methionine [extracellular space] + H2O [cytosol] → Phosphate [cytosol] + ADP [cytosol] + H+ [cytosol] + L-Methionine [cytosol]
   Genes: peg_816

39. riboflavin transport in/out via proton symport (rxn05645)
   Riboflavin [extracellular space] + H+ [extracellular space] ⇌ H+ [cytosol] + Riboflavin [cytosol]
   Genes: GAP

40. cadmium transport out via ABC system (rxn05516), EC 3.6.3.3, 3.6.3.46, 3.A.3.-.-
   ATP [cytosol] + Cd2+ [cytosol] + H2O [cytosol] → Cd2+ [extracellular space] + Phosphate [cytosol] + ADP [cytosol] + H+ [cytosol]
   Genes: peg_1031

41. Dipeptide transport via ABC system (ala-gln) (rxn05540), EC 3.6.3.23, 3.A.1.5.-
   ATP [cytosol] + Ala-Gln [extracellular space] + H2O [cytosol] → Phosphate [cytosol] + ADP [cytosol] + H+ [cytosol] + Ala-Gln [cytosol]
   Genes: peg_582

42. Dipeptide transport via ABC system (ala-glu) (rxn05541), EC 3.A.1.5.-
   ala-L-glu-L [extracellular space] + ATP [cytosol] + H2O [cytosol] → ala-L-glu-L [cytosol] + Phosphate [cytosol] + ADP [cytosol] + H+ [cytosol]
   Genes: peg_582

43. Dipeptide transport via ABC system (ala-gly) (rxn05542), EC 3.6.3.23, 3.A.1.5.-
   ATP [cytosol] + L-alanylglycine [extracellular space] + H2O [cytosol] → Phosphate [cytosol] + ADP [cytosol] + H+ [cytosol] + L-alanylglycine [cytosol]
   Genes: peg_582

44. L-tryptophan transport in via proton symport (rxn05663), EC 2.A.3.1.-
   L-Tryptophan [extracellular space] + H+ [extracellular space] ⇌ L-Tryptophan [cytosol] + H+ [cytosol]
   Genes: GAP

45. Dipeptide transport via ABC system (ala-his) (rxn05543), EC 3.6.3.23, 3.A.1.5.-
   Ala-His [extracellular space] + ATP [cytosol] + H2O [cytosol] → Ala-His [cytosol] + Phosphate [cytosol] + ADP [cytosol] + H+ [cytosol]
   Genes: peg_582

46. L-valine transport in via proton symport (rxn05669)
   L-Valine [extracellular space] + H+ [extracellular space] ⇌ L-Valine [cytosol] + H+ [cytosol]
   Genes: peg_265

47. Deoxyribose transport via ABC system (rxn05549), EC 3.6.3.17
   ATP [cytosol] + Thyminose [extracellular space] + H2O [cytosol] → Thyminose [cytosol] + Phosphate [cytosol] + ADP [cytosol] + H+ [cytosol]
   Genes: peg_320 or peg_321 or peg_300 or peg_322

48. PNTOt2 (rxn05308)
   PAN [extracellular space] + H+ [extracellular space] ⇌ H+ [cytosol] + PAN [cytosol]
   Genes: GAP

49. Dipeptide transport via ABC system (ala-leu) (rxn05544), EC 3.6.3.23, 3.A.1.5.-
   ATP [cytosol] + Ala-Leu [extracellular space] + H2O [cytosol] → Ala-Leu [cytosol] + Phosphate [cytosol] + ADP [cytosol] + H+ [cytosol]
   Genes: peg_582

50. Dipeptide transport via ABC system (ala-thr) (rxn05545), EC 3.A.1.5.-
   ATP [cytosol] + ala-L-Thr-L [extracellular space] + H2O [cytosol] → Phosphate [cytosol] + ADP [cytosol] + H+ [cytosol] + ala-L-Thr-L [cytosol]
   Genes: peg_582

51. ARGt2 (rxn05303)
   L-Arginine [extracellular space] + H+ [extracellular space] → H+ [cytosol] + L-Arginine [cytosol]
   Genes: GAP

52. Dipeptide transport via ABC system (gly-asn) (rxn05546), EC 3.A.1.5.-
   gly-asn-L [extracellular space] + ATP [cytosol] + H2O [cytosol] → gly-asn-L [cytosol] + Phosphate [cytosol] + ADP [cytosol] + H+ [cytosol]
   Genes: peg_582

53. Urea transport via facilitate diffusion (rxn05667)
   Urea [extracellular space] ⇌ Urea [cytosol]
   Genes: none (spontaneous)

54. Dipeptide transport via ABC system (gly-gln) (rxn05547), EC 3.6.3.23, 3.A.1.5.-
   ATP [cytosol] + Gly-Gln [extracellular space] + H2O [cytosol] → Gly-Gln [cytosol] + Phosphate [cytosol] + ADP [cytosol] + H+ [cytosol]
   Genes: peg_582

55. sulfate transport in via proton symport (rxn05651), EC 2.A.53.-.-
   Sulfate [extracellular space] + H+ [extracellular space] ⇌ H+ [cytosol] + Sulfate [cytosol]
   Genes: UNIVERSAL

56. Dipeptide transport via ABC system (gly-asp) (rxn05537), EC 3.6.3.23
   gly-asp-L [extracellular space] + ATP [cytosol] + H2O [cytosol] → gly-asp-L [cytosol] + Phosphate [cytosol] + ADP [cytosol] + H+ [cytosol]
   Genes: peg_582

57. Dipeptide transport via ABC system (gly-pro-L) (rxn05538), EC 3.A.1.5.-
   ATP [cytosol] + gly-pro-L [extracellular space] + H2O [cytosol] → Phosphate [cytosol] + ADP [cytosol] + H+ [cytosol] + gly-pro-L [cytosol]
   Genes: peg_582

58. Dipeptide transport via ABC system (cgly) (rxn05539), EC 3.6.3.23, 3.A.1.5.-
   Cys-Gly [extracellular space] + ATP [cytosol] + H2O [cytosol] → Cys-Gly [cytosol] + Phosphate [cytosol] + ADP [cytosol] + H+ [cytosol]
   Genes: peg_582

59. Dipeptide transport via ABC system (ala-asp) (rxn05533), EC 3.6.3.23, 3.A.1.5.-
   ala-L-asp-L [extracellular space] + ATP [cytosol] + H2O [cytosol] → Phosphate [cytosol] + ADP [cytosol] + H+ [cytosol] + ala-L-asp-L [cytosol]
   Genes: peg_582

60. succinate transporter in/out via proton symport (rxn05654), EC 2.A.56.-.-
   Succinate [extracellular space] + H+ [extracellular space] ⇌ H+ [cytosol] + Succinate [cytosol]
   Genes: peg_952

61. Dipeptide transport via ABC system (gly-glu) (rxn05534)
   ATP [cytosol] + gly-glu-L [extracellular space] + H2O [cytosol] → Phosphate [cytosol] + ADP [cytosol] + H+ [cytosol] + gly-glu-L [cytosol]
   Genes: peg_582

62. Dipeptide transport via ABC system (gly-met) (rxn05535), EC 3.6.3.23, 3.A.1.5.-
   ATP [cytosol] + Gly-Met [extracellular space] + H2O [cytosol] → Gly-Met [cytosol] + Phosphate [cytosol] + ADP [cytosol] + H+ [cytosol]
   Genes: peg_582

63. Dipeptide transport via ABC system (met-ala) (rxn05536), EC 3.A.1.5.-
   ATP [cytosol] + met-L-ala-L [extracellular space] + H2O [cytosol] → met-L-ala-L [cytosol] + Phosphate [cytosol] + ADP [cytosol] + H+ [cytosol]
   Genes: peg_582

64. D-Ribose ABC transport (rxn05160), EC 3.6.3.17
   D-Ribose [extracellular space] + ATP [cytosol] + H2O [cytosol] → Phosphate [cytosol] + ADP [cytosol] + H+ [cytosol] + D-Ribose [cytosol]
   Genes: peg_320 or peg_321 or peg_300 or peg_322

65. D-ribose transport out via ABC system (rxn05644), EC 3.A.1.2.-
   ATP [cytosol] + D-Ribose [cytosol] + H2O [cytosol] → D-Ribose [extracellular space] + Phosphate [cytosol] + ADP [cytosol] + H+ [cytosol]
   Genes: peg_320 or peg_321 or peg_300 or peg_322

66. Copper transport via ABC system (rxn10481)
   ATP [cytosol] + Cu2+ [extracellular space] + H2O [cytosol] → Phosphate [cytosol] + ADP [cytosol] + H+ [cytosol] + Cu2+ [cytosol]
   Genes: peg_1031

67. Copper export via ATPase (rxn05528), EC 3.6.3.-, 3.6.3.4, 3.A.3.-.-
   ATP [cytosol] + Cu2+ [cytosol] + H2O [cytosol] → Phosphate [cytosol] + Cu2+ [extracellular space] + ADP [cytosol] + H+ [cytosol]
   Genes: peg_1031

Genes: GAP, peg_681, peg_543, peg_650, peg_651, peg_648, peg_649, peg_800, peg_320, peg_321, peg_300, peg_322, peg_143, peg_141, peg_142, peg_816, peg_265, peg_23, peg_138, peg_139, peg_513, peg_161, peg_162, peg_163, peg_164, peg_34, peg_33, peg_35, peg_413, UNIVERSAL, peg_1031, peg_582, peg_952, peg_227